AGORA2 Helicobacter pylori Hp H 43: Phenylalanine metabolism
Organism: Helicobacter pylori Hp H 43
10 reactions and 12 genes.
Reactions are grouped by the subsystem they have in other AGORA2 strains.

- D-Erythrose 4-phosphate + H2O + Phosphoenolpyruvate -> 2-Dehydro-3-deoxy-D-arabino-heptonate 7-phosphate + phosphate in the cytoplasm. 3-deoxy-D-arabino-heptulosonate 7-phosphate synthetase (EC 4.1.2.15), encoded by unknown gene and AYS17_RS00495 and unknown gene.
- 2-Dehydro-3-deoxy-D-arabino-heptonate 7-phosphate -> 3-Dehydroquinate + phosphate in the cytoplasm. 3-dehydroquinate synthase (EC 4.2.3.4), encoded by WP_001156373.1 or AYS17_RS05245.
- 3-Dehydroquinate -> 3-Dehydroshikimate + H2O in the cytoplasm. 3-dehydroquinate dehydratase, irreversible (EC 4.2.1.10), encoded by AYS17_RS05865 or WP_000699284.1.
- 3-Dehydroshikimate + H+ + NADPH <-> NADP+ + Shikimate in the cytoplasm. shikimate dehydrogenase (EC 1.1.1.25), encoded by AYS17_RS01425 or WP_000769593.1.
- ATP + Shikimate -> ADP + H+ + Shikimate 5-phosphate in the cytoplasm. shikimate kinase (EC 2.7.1.71), encoded by 992048.3.129_1.peg.
- Phosphoenolpyruvate + Shikimate 5-phosphate <-> 5-O-(1-Carboxyvinyl)-3-phosphoshikimate + phosphate in the cytoplasm. 3-phosphoshikimate 1-carboxyvinyltransferase (EC 2.5.1.19), encoded by 992048.3.456_6.peg.
- 5-O-(1-Carboxyvinyl)-3-phosphoshikimate -> chorismate + phosphate in the cytoplasm. chorismate synthase (EC 4.2.3.5), encoded by 992048.3.680_9.peg.
- chorismate -> Prephenate in the cytoplasm. chorismate mutase (EC 5.4.99.5), encoded by 992048.3.1085_10.peg or 992048.3.689_10_21.peg.
- L-Arogenate + Oxaloacetate <-> L-aspartate + Prephenate in the cytoplasm. L-arogenate:2-oxoglutarate aminotransferase (EC 2.6.1.57), encoded by 992048.3.689_10_21.peg.
- 2-Oxoglutarate + L-phenylalanine <-> L-glutamate + keto-phenylpyruvate in the cytoplasm. Phenylalanine Transaminase (EC 2.6.1.1, 2.6.1.42, 2.6.1.5, 2.6.1.57, 2.6.1.58, 2.6.1.9), encoded by 992048.3.689_10_21.peg.

Genes: 992048.3.1085_10.peg, 992048.3.689_10_21.peg, 992048.3.680_9.peg, AYS17_RS00495, WP_001156373.1, AYS17_RS05245, AYS17_RS05865, WP_000699284.1, 992048.3.456_6.peg, AYS17_RS01425, WP_000769593.1, 992048.3.129_1.peg